A KEGG organism pathway
Organism: Chlamydia trachomatis E/SotonE4 (Prokaryotes > Bacteria > Chlamydiota > Chlamydia)
Genes are placed on KEGG's reference pathway by orthology. The organism may not use every step.

## Reaction sequence 1
Step 1: beta-D-Glucose 6-phosphate => D-Glucono-1,5-lactone 6-phosphate. beta-D-Glucose 6-phosphate + NADP+ <=> D-Glucono-1,5-lactone 6-phosphate + NADPH + H+ (R02736, EC 1.1.1.363, 1.1.1.49). Catalysed by glucose-6-phosphate 1-dehydrogenase: SOTONE4_00189. Alternatively: beta-D-Glucose 6-phosphate + NAD+ <=> D-Glucono-1,5-lactone 6-phosphate + NADH + H+ (R10907, EC 1.1.1.363). Catalysed by glucose-6-phosphate 1-dehydrogenase: SOTONE4_00189.
Step 2: D-Glucono-1,5-lactone 6-phosphate => 6-Phospho-D-gluconate. D-Glucono-1,5-lactone 6-phosphate + H2O <=> 6-Phospho-D-gluconate (R02035, EC 3.1.1.31). Catalysed by 6-phosphogluconolactonase: SOTONE4_00190.
Step 3: 6-Phospho-D-gluconate => D-Ribulose 5-phosphate. 6-Phospho-D-gluconate + NADP+ <=> D-Ribulose 5-phosphate + CO2 + NADPH + H+ (R01528, EC 1.1.1.44). Catalysed by 6-phosphogluconate dehydrogenase: SOTONE4_00067. Alternatively: 6-Phospho-D-gluconate + NAD+ <=> D-Ribulose 5-phosphate + CO2 + NADH + H+ (R10221, EC 1.1.1.343). Catalysed by 6-phosphogluconate dehydrogenase: SOTONE4_00067.
Step 4: D-Ribulose 5-phosphate <=> D-Xylulose 5-phosphate (R01529, EC 5.1.3.1). Catalysed by ribulose-phosphate 3-epimerase: SOTONE4_00123.
Step 5: From the product of step 3: D-Ribulose 5-phosphate <=> D-Ribose 5-phosphate. D-Ribose 5-phosphate <=> D-Ribulose 5-phosphate (R01056, EC 5.3.1.6). Catalysed by ribose 5-phosphate isomerase A: SOTONE4_00219.
Step 6: D-Ribose 5-phosphate + D-Xylulose 5-phosphate <=> Sedoheptulose 7-phosphate + D-Glyceraldehyde 3-phosphate. Sedoheptulose 7-phosphate + D-Glyceraldehyde 3-phosphate <=> D-Ribose 5-phosphate + D-Xylulose 5-phosphate (R01641, EC 2.2.1.1). Catalysed by transketolase: SOTONE4_00801.
Step 7: Sedoheptulose 7-phosphate + D-Glyceraldehyde 3-phosphate <=> D-Erythrose 4-phosphate + D-Fructose 6-phosphate (R08575, EC 2.2.1.2). Catalysed by transaldolase: SOTONE4_00321.
Step 8: D-Erythrose 4-phosphate + D-Xylulose 5-phosphate <=> D-Fructose 6-phosphate + D-Glyceraldehyde 3-phosphate. D-Fructose 6-phosphate + D-Glyceraldehyde 3-phosphate <=> D-Erythrose 4-phosphate + D-Xylulose 5-phosphate (R01067, EC 2.2.1.1). Catalysed by transketolase: SOTONE4_00801.
Step 9: D-Fructose 6-phosphate <=> alpha-D-Glucose 6-phosphate. alpha-D-Glucose 6-phosphate <=> D-Fructose 6-phosphate (R13199, EC 5.3.1.9). Catalysed by glucose-6-phosphate isomerase: SOTONE4_00397.
Step 10: alpha-D-Glucose 6-phosphate <=> beta-D-Glucose 6-phosphate (R02739, EC 5.3.1.9). Catalysed by glucose-6-phosphate isomerase: SOTONE4_00397.

## Further reactions
* D-Fructose 6-phosphate => D-Fructose 1,6-bisphosphate. ATP + D-Fructose 6-phosphate <=> ADP + D-Fructose 1,6-bisphosphate (R00756, EC 2.7.1.11). Catalysed by 6-phosphofructokinase 1: SOTONE4_00209.
* D-Fructose 1,6-bisphosphate <=> D-Glyceraldehyde 3-phosphate. D-Fructose 1,6-bisphosphate <=> Glycerone phosphate + D-Glyceraldehyde 3-phosphate (R01068, EC 4.1.2.13). Catalysed by fructose-bisphosphate aldolase, class I: SOTONE4_00221.
* D-Fructose 6-phosphate <=> D-Fructose 1,6-bisphosphate. Diphosphate + D-Fructose 6-phosphate <=> Orthophosphate + D-Fructose 1,6-bisphosphate (R00764, EC 2.7.1.90). Catalysed by diphosphate-dependent phosphofructokinase: SOTONE4_00211.
* alpha-D-Glucose 6-phosphate <=> beta-D-Fructose 6-phosphate (R02740, EC 5.3.1.9). Catalysed by glucose-6-phosphate isomerase: SOTONE4_00397.

The pathway described above: Pentose phosphate pathway - Chlamydia trachomatis E/SotonE4
KEGG pathway ctre00030
Class: Metabolism > Carbohydrate metabolism

The pentose phosphate pathway is a process of glucose turnover that produces NADPH as reducing equivalents and pentoses as essential parts of nucleotides. There are two different phases in the pathway. One is irreversible oxidative phase in which glucose-6P is converted to ribulose-5P by oxidative decarboxylation, and NADPH is generated. The other is reversible non-oxidative phase in which phosphorylated sugars are interconverted to generate xylulose-5P, ribulose-5P, and ribose-5P. Phosphoribosyl pyrophosphate (PRPP) formed from ribose-5P is an activated compound used in the biosynthesis of histidine and purine/pyrimidine nucleotides. This pathway map also shows the Entner-Doudoroff pathway where 6-P-gluconate is dehydrated and then cleaved into pyruvate and glyceraldehyde-3P.

## Modules complete in this genome
* Pentose phosphate pathway (Pentose phosphate cycle) (M00004)
* Pentose phosphate pathway, oxidative phase, glucose-6P => ribulose-5P (M00006)
* Pentose phosphate pathway, non-oxidative phase, fructose-6P => ribose-5P (M00007)
